One subsystem of AGORA2 Escherichia coli KTE93, a genome-scale metabolic model of Escherichia coli KTE93, version 2.01: 26 reactions and 28 genes.

1. Amylomaltase (maltotriose), EC 2.4.1.25
   Maltose + maltotriose → D-glucose + Maltotetraose  (cytosol)
   Genes: A1WE_RS04725
   MetaNetX MNXR94163

2. beta-glucosidase (methyl-alpha-D-glucoside), EC 3.2.1.21
   H2O + alpha-Methyl-D-glucoside ⇌ D-glucose + methanol  (cytosol)
   Genes: WP_000871488.1
   MetaNetX MNXR94312

3. beta-glucosidase, EC 3.2.1.21
   H2O + beta-Methylglucoside ⇌ D-glucose + methanol  (cytosol)
   Genes: WP_000871488.1
   MetaNetX MNXR94313

4. Maltose phosphorylase, EC 2.4.1.8
   Maltose + phosphate ⇌ beta D-Glucose 1-phosphate + D-glucose  (cytosol)
   Genes: A1WE_RS15390 and A1WE_RS15390
   MetaNetX MNXR93724

5. alpha,alpha-Trehalose:orthophosphate beta-D-glucosyltransferase, EC 2.4.1.64
   phosphate + Trehalose ⇌ beta D-Glucose 1-phosphate + D-glucose  (cytosol)
   Genes: A1WE_RS15390 and A1WE_RS15390
   MetaNetX MNXR93767

6. Sucrose:sucrose 1F-beta-D-fructosyltransferase
   2 Sucrose ⇌ 1F-beta-D-Fructosylsucrose + D-glucose  (cytosol)
   Genes: A1WE_RS16790 or WP_001298298.1

7. Amylomaltase (maltotetraose), EC 2.4.1.25
   Maltose + Maltotetraose → D-glucose + maltopentaose  (cytosol)
   Genes: A1WE_RS04725
   MetaNetX MNXR94164

8. Amylomaltase (maltopentaose), EC 2.4.1.25
   Maltose + maltopentaose → D-glucose + Maltohexaose  (cytosol)
   Genes: A1WE_RS04725
   MetaNetX MNXR94165

9. Amylomaltase (maltohexaose), EC 2.4.1.25
   Maltose + Maltohexaose → D-glucose + maltoheptaose  (cytosol)
   Genes: A1WE_RS04725
   MetaNetX MNXR94166

10. Maltodextrin phosphorylase (maltoheptaose), EC 2.4.1.1
   maltoheptaose + phosphate ⇌ D-Glucose 1-phosphate + Maltohexaose  (cytosol)
   Genes: WP_000081907.1 or A1WE_RS04720
   MetaNetX MNXR39736

11. 3 phospho D glyceroyl phosphate alpha D glucose 1 phosphate 6 phosphotransferase
   3-Phospho-D-glyceroyl phosphate + D-Glucose 1-phosphate → 3-Phospho-D-glycerate + Alpha-D-Glucose 1,6-bisphosphate  (cytosol)
   Genes: A1WE_RS02125

12. D Glucose 1 phosphate D glucose 1 phosphate 6 phosphotransferase irreversible
   2 D-Glucose 1-phosphate + H+ → Alpha-D-Glucose 1,6-bisphosphate + D-glucose  (cytosol)
   Genes: WP_001297976.1

13. Maltodextrin phosphorylase (maltopentaose), EC 2.4.1.1
   maltopentaose + phosphate ⇌ D-Glucose 1-phosphate + Maltotetraose  (cytosol)
   Genes: A1WE_RS04720 or WP_000081907.1
   MetaNetX MNXR83380

14. Maltodextrin phosphorylase (maltohexaose), EC 2.4.1.1
   Maltohexaose + phosphate ⇌ D-Glucose 1-phosphate + maltopentaose  (cytosol)
   Genes: WP_000081907.1 or A1WE_RS04720
   MetaNetX MNXR39735

15. 1,4-beta-D-Glucan glucohydrolase, EC 3.2.1.21
   cellobiose + H2O → 2 D-glucose  (cytosol)
   Genes: WP_000871488.1
   MetaNetX MNXR6106

16. beta-glucoside kinase, cellobiose kinase
   ATP + cellobiose → 6-Phospho-beta-D-glucosyl-(1,4)-D-glucose + ADP + H+  (cytosol)
   Genes: WP_001116598.1 or A1WE_RS19115
   MetaNetX MNXR26477

17. glycogen synthase (ADPGlc), EC 2.4.1.21
   ADP alpha-D-glucoside(2-) → ADP + Glycogen + H+  (cytosol)
   Genes: A1WE_RS04620
   MetaNetX MNXR80378

18. glycogen phosphorylase
   Glycogen + phosphate → D-Glucose 1-phosphate  (cytosol)
   Genes: (A1WE_RS04720 or WP_000081907.1) or (WP_000993444.1 or A1WE_RS04625)
   MetaNetX MNXR93939

19. Alpha-Glucosidase, EC 3.2.1.20
   H2O + Maltose → 2 D-glucose  (cytosol)
   Genes: WP_000695434.1 or A1WE_RS20635
   KEGG R00028; MetaNetX MNXR101350

20. maltose-6-phosphate hydrolase, EC 3.2.1.122
   H2O + Maltose 6-phosphate → D-Glucose 6-phosphate + D-glucose  (cytosol)
   MetaNetX MNXR93691

21. alpha,alpha-trehalose-phosphate synthase (UDP-forming), EC 2.4.1.15
   D-Glucose 6-phosphate + UDPglucose → H+ + alpha,alpha-Trehalose 6-phosphate + UDP  (cytosol)
   Genes: A1WE_RS13050
   MetaNetX MNXR69996

22. trehalose-6-phosphate hydrolase, EC 3.2.1.93
   H2O + alpha,alpha-Trehalose 6-phosphate → D-Glucose 6-phosphate + D-glucose  (cytosol)
   Genes: A1WE_RS00360
   MetaNetX MNXR93690

23. trehalose-phosphatase, EC 3.1.3.12
   H2O + alpha,alpha-Trehalose 6-phosphate → phosphate + Trehalose  (cytosol)
   Genes: A1WE_RS13045
   MetaNetX MNXR5121

24. Alpha, Alpha-Trehalase, EC 3.2.1.28
   H2O + Trehalose → 2 D-glucose  (cytosol)
   Genes: (A1WE_RS15970 or WP_000934214.1 or WP_000841746.1) or A1WE_RS04150 or (A1WE_RS14385 or WP_000945910.1)
   KEGG R06103; MetaNetX MNXR95163

25. maltose O-acetyltransferase, EC 2.3.1.79
   Acetyl-CoA + Maltose ⇌ Acetyl-maltose + CoA  (cytosol)
   Genes: WP_000102539.1 or A1WE_RS20360
   MetaNetX MNXR3392

26. UDPglucose Pyrophosphohydrolase, EC 3.6.1.45, 3.6.1.8, 3.6.1.9
   H2O + UDPglucose → D-Glucose 1-phosphate + 2 H+ + UMP  (cytosol)
   Genes: A1WE_RS20255
   KEGG R00287; MetaNetX MNXR105070

Genes: A1WE_RS04725, WP_000871488.1, WP_001116598.1, A1WE_RS19115, A1WE_RS02125, WP_001297976.1, A1WE_RS04720, WP_000081907.1, WP_000993444.1, A1WE_RS04625, A1WE_RS04620, WP_000695434.1, A1WE_RS20635, WP_000102539.1, A1WE_RS20360, A1WE_RS15390, A1WE_RS16790, WP_001298298.1, A1WE_RS00360, A1WE_RS13045, A1WE_RS13050, A1WE_RS15970, WP_000934214.1, WP_000841746.1, A1WE_RS04150, A1WE_RS14385, WP_000945910.1, A1WE_RS20255

Subsystem: Starch and sucrose metabolism